One subsystem of blankName (saracardoso/Metabolic_Models), a genome-scale metabolic model of Homo sapiens: 572 reactions and 55 genes (part 4 of 4).

423. formation of AM1A-cyclosporine in hepatocytes
   NADPH + O2 + AM1AL (cyclosporine) -> H2O + NADP+ + AM1A (cyclosporine)  (endoplasmic reticulum)
   Evidence: PMID 8361996, 2568911, 10503812 Closed in the default model.

424. AM1ACSitr
   AM1A (cyclosporine) [endoplasmic reticulum] -> AM1A (cyclosporine) [cytosol] Closed in the default model.

425. efflux of AM1A-cyclosporine into bile
   ATP [cytosol] + H2O [cytosol] + AM1A (cyclosporine) [cytosol] -> ADP [cytosol] + H+ [cytosol] + Pi [cytosol] + AM1A (cyclosporine) [extracellular]
   Evidence: PMID 8361996, 8595701, 3276417, 1788988 Closed in the default model.

426. efflux of AM1A (cyclosporine) into portal blood
   AM1A (cyclosporine) [cytosol] -> AM1A (cyclosporine) [extracellular]
   Evidence: PMID 8849485, 1389941, 8361996, 8595701 Closed in the default model.

427. formation of AM1AL-cyclosporine in hepatocytes
   NADP+ + AM1 (cyclosporine) -> H+ + NADPH + AM1AL (cyclosporine)  (cytosol)
   Evidence: PMID 8361996, 2568911, 10503812 Closed in the default model.

428. efflux of AM1AL-cyclosporine into bile
   ATP [cytosol] + H2O [cytosol] + AM1AL (cyclosporine) [cytosol] -> ADP [cytosol] + H+ [cytosol] + Pi [cytosol] + AM1AL (cyclosporine) [extracellular]
   Evidence: PMID 1788988, 8361996, 8595701, 3276417 Closed in the default model.

429. efflux of AM1AL (cyclosporine) into portal blood
   AM1AL (cyclosporine) [cytosol] -> AM1AL (cyclosporine) [extracellular]
   Evidence: PMID 8849485, 1389941, 8361996, 8595701 Closed in the default model.

430. AM1ALCSitr
   AM1AL (cyclosporine) [cytosol] -> AM1AL (cyclosporine) [endoplasmic reticulum] Closed in the default model.

431. demethylation of AM1c9 to AM1c4N9 in hepatocytes (alternative mechanism)
   H+ + SAH + AM1c9 (cyclosporine) -> SAM + AM1c4N9 (cyclosporine)  (cytosol)
   Evidence: PMID 8595701, 8361996 Closed in the default model.

432. efflux of AM1c4N9-cyclosporine into bile
   ATP [cytosol] + H2O [cytosol] + AM1c4N9 (cyclosporine) [cytosol] -> ADP [cytosol] + H+ [cytosol] + Pi [cytosol] + AM1c4N9 (cyclosporine) [extracellular]
   Evidence: PMID 1788988, 8361996, 8595701, 3276417 Closed in the default model.

433. oxidation of AM1c to AM1c9 in hepatocytes (alternative mechanism)
   H+ + NADPH + O2 + AM1c (cyclosporine) -> H2O + NADP+ + AM1c9 (cyclosporine)  (endoplasmic reticulum)
   Evidence: PMID 8595701, 8361996 Closed in the default model.

434. AM1C9CSitr
   AM1c9 (cyclosporine) [endoplasmic reticulum] -> AM1c9 (cyclosporine) [cytosol] Closed in the default model.

435. efflux of AM1c9-cyclosporine into bile
   ATP [cytosol] + H2O [cytosol] + AM1c9 (cyclosporine) [cytosol] -> ADP [cytosol] + H+ [cytosol] + Pi [cytosol] + AM1c9 (cyclosporine) [extracellular]
   Evidence: PMID 8361996, 8595701, 3276417, 1788988 Closed in the default model.

436. efflux of AM1c9-cyclosporine into hepatic vein
   AM1c9 (cyclosporine) [cytosol] -> AM1c9 (cyclosporine) [extracellular]
   Evidence: PMID 8361996, 8595701, 3276417, 1788988 Closed in the default model.

437. oxidation of cyclosporine to AM1c in hepatocytes
   H+ + NADPH + O2 + cyclosporine -> H2O + NADP+ + AM1c (cyclosporine)  (endoplasmic reticulum)
   Evidence: PMID 8361996, 2568911, 10503812 Closed in the default model.

438. glucuronidation of AM1c in hepatocytes
   UDP-glucuronate + AM1c (cyclosporine) -> H+ + UDP + AM1c-glucuronide (cyclosporine)  (endoplasmic reticulum)
   Evidence: PMID 8361996 Closed in the default model.

439. AM1CCSitr
   AM1c (cyclosporine) [endoplasmic reticulum] -> AM1c (cyclosporine) [cytosol] Closed in the default model.

440. efflux of AM1c-cyclosporine into bile
   ATP [cytosol] + H2O [cytosol] + AM1c (cyclosporine) [cytosol] -> ADP [cytosol] + H+ [cytosol] + Pi [cytosol] + AM1c (cyclosporine) [extracellular]
   Evidence: PMID 8361996, 8595701, 3276417, 1788988 Closed in the default model.

441. efflux of AM1c-cyclosporine into hepatic vein
   AM1c (cyclosporine) [cytosol] -> AM1c (cyclosporine) [extracellular]
   Evidence: PMID 8361996, 8595701, 3276417, 1788988 Closed in the default model.

442. oxidation of cyclosporine to AM1 in hepatocytes, EC 1.14.13.-, 1.14.14.1
   H+ + NADPH + O2 + cyclosporine -> H2O + NADP+ + AM1 (cyclosporine)  (endoplasmic reticulum)
   Genes: CYP3A5 or CYP3A4
   Evidence: PMID 8361996, 2568911, 10503812

443. AM1CSAitr
   AM1 (cyclosporine) [endoplasmic reticulum] -> AM1 (cyclosporine) [cytosol] Closed in the default model.

444. efflux of AM1 (cyclosporine) into portal blood
   AM1 (cyclosporine) [cytosol] -> AM1 (cyclosporine) [extracellular]
   Evidence: PMID 8849485, 1389941, 8361996, 8595701 Closed in the default model.

445. efflux of AM1-cyclosporine into bile
   ATP [cytosol] + H2O [cytosol] + AM1 (cyclosporine) [cytosol] -> ADP [cytosol] + H+ [cytosol] + Pi [cytosol] + AM1 (cyclosporine) [extracellular]
   Evidence: PMID 8361996, 8595701, 3276417, 1788988 Closed in the default model.

446. demethylation of AM9 to AM4N9 in hepatocytes
   H+ + SAH + AM9 (cyclosporine) -> SAM + AM4N9 (cyclosporine)  (cytosol)
   Evidence: PMID 8361996, 2568911, 10503812 Closed in the default model.

447. efflux of AM4N9-cyclosporine into hepatic vein
   AM4N9 (cyclosporine) [cytosol] -> AM4N9 (cyclosporine) [extracellular]
   Evidence: PMID 8361996, 8595701, 3276417, 1788988 Closed in the default model.

448. efflux of AM4N9-cyclosporine into bile
   ATP [cytosol] + H2O [cytosol] + AM4N9 (cyclosporine) [cytosol] -> ADP [cytosol] + H+ [cytosol] + Pi [cytosol] + AM4N9 (cyclosporine) [extracellular]
   Evidence: PMID 8361996, 8595701, 3276417, 1788988 Closed in the default model.

449. oxidation of AM4N to AM4N9 in hepatocytes
   H+ + NADPH + O2 + AM4N (cyclosporine) -> H2O + NADP+ + AM4N9 (cyclosporine)  (endoplasmic reticulum)
   Evidence: PMID 8361996, 2568911, 10503812 Closed in the default model.

450. AM4N9CSitr
   AM4N9 (cyclosporine) [endoplasmic reticulum] -> AM4N9 (cyclosporine) [cytosol] Closed in the default model.

451. demethylation of cyclosporine to AM4N in hepatocytes
   H+ + SAH + cyclosporine -> SAM + AM4N (cyclosporine)  (cytosol)
   Evidence: PMID 8361996, 2568911, 10503812 Closed in the default model.

452. efflux of AM4N-cyclosporine into bile
   ATP [cytosol] + H2O [cytosol] + AM4N (cyclosporine) [cytosol] -> ADP [cytosol] + H+ [cytosol] + Pi [cytosol] + AM4N (cyclosporine) [extracellular]
   Evidence: PMID 8361996, 8595701, 3276417, 1788988 Closed in the default model.

453. efflux of AM4N (cyclosporine) into portal blood
   AM4N (cyclosporine) [cytosol] -> AM4N (cyclosporine) [extracellular]
   Evidence: PMID 8849485, 1389941, 8361996, 8595701 Closed in the default model.

454. AM4NCSitr
   AM4N (cyclosporine) [cytosol] -> AM4N (cyclosporine) [endoplasmic reticulum] Closed in the default model.

455. oxidation of cyclosporine to AM9 in hepatocytes, EC 1.14.13.-, 1.14.14.1
   H+ + NADPH + O2 + cyclosporine -> H2O + NADP+ + AM9 (cyclosporine)  (endoplasmic reticulum)
   Genes: CYP3A5 or CYP3A4
   Evidence: PMID 8361996, 2568911, 10503812

456. AM9CSAitr
   AM9 (cyclosporine) [endoplasmic reticulum] <-> AM9 (cyclosporine) [cytosol]

457. efflux of AM9-cyclosporine into bile
   ATP [cytosol] + H2O [cytosol] + AM9 (cyclosporine) [cytosol] -> ADP [cytosol] + H+ [cytosol] + Pi [cytosol] + AM9 (cyclosporine) [extracellular]
   Evidence: PMID 8361996, 8595701, 3276417, 1788988 Closed in the default model.

458. efflux of AM9 (cyclosporine) into portal blood
   AM9 (cyclosporine) [cytosol] <-> AM9 (cyclosporine) [extracellular]
   Evidence: PMID 8849485, 1389941, 8361996, 8595701

459. excretion of carboxy-gliclazide into bile
   ATP [cytosol] + H2O [cytosol] + carboxy-gliclazide [cytosol] -> ADP [cytosol] + H+ [cytosol] + Pi [cytosol] + carboxy-gliclazide [extracellular]
   Evidence: PMID 1794262 Closed in the default model.

460. oxidation of methyl-hydroxy-gliclazide to carboxy-gliclazide in hepatocytes
   O2 + Methyl-hydroxy-gliclazide -> H+ + H2O + carboxy-gliclazide  (endoplasmic reticulum)
   Evidence: PMID 18204476, 1794262, 17517049, 8825191, 3984386 Closed in the default model.

461. CRGLZitr
   carboxy-gliclazide [endoplasmic reticulum] -> carboxy-gliclazide [cytosol] Closed in the default model.

462. excretion of carboxy-gliclazide into hepatic vein
   carboxy-gliclazide [cytosol] -> carboxy-gliclazide [extracellular]
   Evidence: PMID 8825191 Closed in the default model.

463. hydroxylation of cerivastatin-M1 to M24 in hepatocytes, EC 1.14.14.1, 1.14.13.-
   H+ + NADPH + O2 + cerivastatin-M1 -> H2O + NADP+ + cerivastatin-M24  (endoplasmic reticulum)
   Genes: CYP2C8 or CYP3A4
   Evidence: PMID 10976657, 12433802, 9172950, 10976657, 20739906, 9804052, 11129127 Closed in the default model.

464. CRVSM24itr
   cerivastatin-M24 [endoplasmic reticulum] -> cerivastatin-M24 [cytosol] Closed in the default model.

465. efflux of cerivastatin-M24 into bile
   ATP [cytosol] + H2O [cytosol] + cerivastatin-M24 [cytosol] -> ADP [cytosol] + H+ [cytosol] + Pi [cytosol] + cerivastatin-M24 [extracellular]
   Genes: ABCG2 Closed in the default model.

466. exit of cerivastatin-M24 into hepatic vein
   cerivastatin-M24 [cytosol] -> cerivastatin-M24 [extracellular]
   Evidence: PMID 10976657 Closed in the default model.

467. exit of cerivastatin-M1 into hepatic vein
   cerivastatin-M1 [cytosol] -> cerivastatin-M1 [extracellular]
   Evidence: PMID 10976657 Closed in the default model.

468. demethylation of cerivastatin-M23 to M24 in hepatocytes, EC 1.14.14.1, 1.14.13.-
   2 H+ + NADPH + O2 + SAH + cerivastatin-M23 -> H2O2 + NADP+ + SAM + cerivastatin-M24  (endoplasmic reticulum)
   Genes: CYP2C8 or CYP3A4
   Evidence: PMID 10976657, 12433802, 9172950, 10976657, 20739906, 9804052, 11129127 Closed in the default model.

469. cerivastatin uptake by hepatocytes by active transport
   ATP [cytosol] + H2O [cytosol] + cerivastatin [extracellular] -> ADP [cytosol] + H+ [cytosol] + Pi [cytosol] + cerivastatin [cytosol]
   Evidence: PMID 10976657 Closed in the default model.

470. efflux of cerivastatin by P-gp or BCRP from the enterocytes into lumen, EC 3.6.3.44
   ATP [cytosol] + H2O [cytosol] + cerivastatin [cytosol] -> ADP [cytosol] + H+ [cytosol] + Pi [cytosol] + cerivastatin [extracellular]
   Genes: ABCB1 or ABCG2
   Evidence: PMID 20103563 Closed in the default model.

471. cerivastatin uptake by enterocytes
   cerivastatin [extracellular] -> cerivastatin [cytosol]
   Evidence: PMID 10976657 Closed in the default model.

472. CRVSitr
   cerivastatin [cytosol] -> cerivastatin [endoplasmic reticulum] Closed in the default model.

473. demethylation of cerivastatin to M1 in hepatocytes, EC 1.14.14.1, 1.14.13.-
   2 H+ + NADPH + O2 + SAH + cerivastatin -> H2O2 + NADP+ + SAM + cerivastatin-M1  (endoplasmic reticulum)
   Genes: CYP2C8 or CYP3A4
   Evidence: PMID 12433802, 9172950, 10976657, 20739906, 9804052, 11129127 Closed in the default model.

474. glucuronidation of cerivastatin-M1, EC 2.4.1.17
   UDP-glucuronate + cerivastatin-M1 -> H+ + UDP + cerivastatin-M1-glucuronide  (endoplasmic reticulum)
   Genes: UGT1A1 or UGT1A3
   Evidence: PMID 9172950, 11950779, 15801541

475. beta-glucuronidase of cerivastatin-M1-glucuronide to M1 form, EC 3.2.1.31
   H2O + cerivastatin-M1-glucuronide -> glucuronate + cerivastatin-M1  (endoplasmic reticulum)
   Genes: GUSB
   Evidence: PMID 9172950, 11950779, 15801541

476. spontaneous conversion of glucuronide to cerivastatin-M22 in hepatocytes
   SAM + cerivastatin-M1-glucuronide -> glucuronate + H+ + SAH + cerivastatin-M22  (endoplasmic reticulum)
   Evidence: PMID 9172950, 11950779, 15801541 Closed in the default model.

477. CRVSM22itr
   cerivastatin-M22 [endoplasmic reticulum] -> cerivastatin-M22 [cytosol] Closed in the default model.

478. de-lactonization of cerivastatin-M22 to cerivastatin-M1 in hepatocytes
   H+ + H2O + SAH + cerivastatin-M22 -> SAM + cerivastatin-M1  (cytosol)
   Evidence: PMID 9172950, 11950779, 15801541 Closed in the default model.

479. efflux of cerivastatin-M1 into bile
   ATP [cytosol] + H2O [cytosol] + cerivastatin-M1 [cytosol] -> ADP [cytosol] + H+ [cytosol] + Pi [cytosol] + cerivastatin-M1 [extracellular]
   Genes: ABCG2 Closed in the default model.

480. hydroxylation of cerivastatin to M23 in hepatocytes, EC 1.14.14.1
   H+ + NADPH + O2 + cerivastatin -> H2O + NADP+ + cerivastatin-M23  (endoplasmic reticulum)
   Genes: CYP2C8
   Evidence: PMID 12433802, 9172950, 10976657, 20739906, 9804052, 11129127 Closed in the default model.

481. glucuronidation of cerivastatin-M23, EC 2.4.1.17
   UDP-glucuronate + cerivastatin-M23 -> H+ + UDP + cerivastatin-M23-glucuronide  (endoplasmic reticulum)
   Genes: UGT1A1 or UGT1A3
   Evidence: PMID 9172950, 11950779, 15801541

482. beta-glucuronidase of cerivastatin-M23-glucuronide to M23 form, EC 3.2.1.31
   H2O + cerivastatin-M23-glucuronide -> glucuronate + cerivastatin-M23  (endoplasmic reticulum)
   Genes: GUSB
   Evidence: PMID 9172950, 11950779, 15801541

483. spontaneous conversion of glucuronide to cerivastatin-M31 in hepatocytes
   SAM + cerivastatin-M23-glucuronide -> glucuronate + H+ + SAH + cerivastatin-M31  (endoplasmic reticulum)
   Evidence: PMID 9172950, 11950779, 15801541 Closed in the default model.

484. cerivastatin uptake by hepatocytes
   HCO3- [cytosol] + cerivastatin [extracellular] -> HCO3- [extracellular] + cerivastatin [cytosol]
   Genes: SLCO1B1 Closed in the default model.

485. uptake of cyclosporine by the enterocytes
   cyclosporine [extracellular] <-> cyclosporine [cytosol]
   Evidence: PMID 1540489

486. efflux of cyclosporine by P-gp from the enterocytes into lumen, EC 3.6.3.44
   ATP [cytosol] + H2O [cytosol] + cyclosporine [cytosol] -> ADP [cytosol] + H+ [cytosol] + Pi [cytosol] + cyclosporine [extracellular]
   Genes: ABCB1
   Evidence: PMID 20103563

487. CSAitr
   cyclosporine [cytosol] <-> cyclosporine [endoplasmic reticulum]

488. excretion of dehydro-gliclazide into bile
   ATP [cytosol] + H2O [cytosol] + dehydro-gliclazide [cytosol] -> ADP [cytosol] + H+ [cytosol] + Pi [cytosol] + dehydro-gliclazide [extracellular]
   Evidence: PMID 1794262 Closed in the default model.

489. dehydrogenation of gliclazide to dehydro-gliclazide in hepatocytes
   NADP+ + Gliclazide -> H+ + NADPH + dehydro-gliclazide  (cytosol)
   Evidence: PMID 8825191 Closed in the default model.

490. excretion of dehydro-gliclazide into hepatic vein
   dehydro-gliclazide [cytosol] -> dehydro-gliclazide [extracellular]
   Evidence: PMID 8825191 Closed in the default model.

491. formation of epoxy derivative of tacrolimus in hepatocytes
   3 H+ + O2 + 3 SAH + Tacrolimus -> 3 SAM + 31-O-Desmethyl,19-Hydroxy,37, 39-Epoxy-tacrolimus  (endoplasmic reticulum)
   Evidence: PMID 12190331, 7536652, 17965516, 16501005 Closed in the default model.

492. excretion of gliclazide into bile
   ATP [cytosol] + H2O [cytosol] + Gliclazide [cytosol] -> ADP [cytosol] + H+ [cytosol] + Pi [cytosol] + Gliclazide [extracellular]
   Evidence: PMID 1794262 Closed in the default model.

493. uptake of gliclazide into enterocytes
   Gliclazide [extracellular] -> Gliclazide [cytosol]
   Evidence: PMID 18844675, 1794262 Closed in the default model.

494. GLZitr
   Gliclazide [cytosol] -> Gliclazide [endoplasmic reticulum] Closed in the default model.

495. oxidation of gliclazide to methyl-hydroxy-gliclazide in hepatocytes, EC 1.14.13.-, 1.14.14.1
   H+ + NADPH + O2 + Gliclazide -> H2O + NADP+ + Methyl-hydroxy-gliclazide  (endoplasmic reticulum)
   Genes: CYP2C18 or CYP2C9 or CYP2C19
   Evidence: PMID 18204476, 1794262, 17517049, 8825191, 3984386 Closed in the default model.

496. MHGLZitr
   Methyl-hydroxy-gliclazide [endoplasmic reticulum] -> Methyl-hydroxy-gliclazide [cytosol] Closed in the default model.

497. excretion of Methyl-hydroxy-gliclazide into bile
   ATP [cytosol] + H2O [cytosol] + Methyl-hydroxy-gliclazide [cytosol] -> ADP [cytosol] + H+ [cytosol] + Pi [cytosol] + Methyl-hydroxy-gliclazide [extracellular]
   Evidence: PMID 1794262 Closed in the default model.

498. excretion of Methyl-hydroxy-gliclazide into hepatic vein
   Methyl-hydroxy-gliclazide [cytosol] -> Methyl-hydroxy-gliclazide [extracellular]
   Evidence: PMID 8825191 Closed in the default model.

499. oxidation of losartan to active metabolite EXP3174 (M6) in hepatocytes, EC 1.14.13.-
   O2 + Losartan -> H+ + H2O + Losartan-E3174/ losartan-M6  (endoplasmic reticulum)
   Genes: CYP2C9 or CYP3A4
   Evidence: PMID 16029066, 7736913, 1352222, 8529329, 7736926, 11408373 Closed in the default model.

500. glucuronidation of losartan-M6 to losartan-M4 in hepatocytes
   UDP-glucuronate + Losartan-E3174/ losartan-M6 -> UDP + Losartan-M4 (glucuronide derivative)  (endoplasmic reticulum)
   Evidence: PMID 16029066, 1352222, 18378273 Closed in the default model.

501. LST4EXPitr
   Losartan-E3174/ losartan-M6 [endoplasmic reticulum] -> Losartan-E3174/ losartan-M6 [cytosol] Closed in the default model.

502. uptake of Losartan-E3174 into hepatocytes
   chloride [cytosol] + Losartan-E3174/ losartan-M6 [extracellular] -> chloride [extracellular] + Losartan-E3174/ losartan-M6 [cytosol]
   Evidence: PMID 12024214 Closed in the default model.

503. uptake of losartan via antiport into enterocytes
   chloride [cytosol] + Losartan [extracellular] <-> chloride [extracellular] + Losartan [cytosol]
   Evidence: PMID 12024214

504. efflux of Torasemide-M1 into hepatic vein
   chloride [extracellular] + Torasemide-M1 [cytosol] -> chloride [cytosol] + Torasemide-M1 [extracellular]
   Evidence: PMID 9474471 Closed in the default model.

505. uptake of Losartan-N2-glucuronide / Losartan-M7 into hepatocytes
   chloride [cytosol] + Losartan-N2-glucuronide / Losartan-M7 [extracellular] -> chloride [extracellular] + Losartan-N2-glucuronide / Losartan-M7 [cytosol]
   Evidence: PMID 12024214 Closed in the default model.

506. efflux of Torasemide-M3 into hepatic vein
   chloride [extracellular] + Torasemide-M3 [cytosol] -> chloride [cytosol] + Torasemide-M3 [extracellular]
   Evidence: PMID 9474471 Closed in the default model.

507. efflux of Torasemide-M5 into hepatic vein
   chloride [extracellular] + Torasemide-M5 [cytosol] -> chloride [cytosol] + Torasemide-M5 [extracellular]
   Evidence: PMID 9474471 Closed in the default model.

508. efflux of Torasemide into hepatic vein
   chloride [extracellular] + Torasemide [cytosol] -> chloride [cytosol] + Torasemide [extracellular]
   Evidence: PMID 9474471 Closed in the default model.

509. uptake of torasemide into enterocytes via antiport
   HCO3- [cytosol] + Torasemide [extracellular] -> HCO3- [extracellular] + Torasemide [cytosol] Closed in the default model.

510. TMDitr
   Torasemide [cytosol] -> Torasemide [endoplasmic reticulum] Closed in the default model.

511. tolyl methylhydroxylation of torasemide in hepatocytes, EC 1.14.13.-
   H+ + NADPH + O2 + Torasemide -> H2O + NADP+ + Torasemide-M1  (endoplasmic reticulum)
   Genes: CYP2C9
   Evidence: PMID 7891318, 9474471, 15592327, 16969365, 19442083 Closed in the default model.

512. oxidation of torasemide-M1 to M5 in hepatocytes, EC 1.14.13.-
   O2 + Torasemide-M1 -> H+ + H2O + Torasemide-M5  (endoplasmic reticulum)
   Genes: CYP2C9
   Evidence: PMID 7891318, 9474471, 15592327, 16969365, 19442083 Closed in the default model.

513. TMDM1itr
   Torasemide-M1 [endoplasmic reticulum] -> Torasemide-M1 [cytosol] Closed in the default model.

514. hydroxylation of torasemide to torasemide-M3 in hepatocytes
   H+ + NADPH + O2 + Torasemide -> H2O + NADP+ + Torasemide-M3  (endoplasmic reticulum)
   Evidence: PMID 7891318, 9474471, 15592327, 16969365, 19442083 Closed in the default model.

515. uptake of torasemide into hepatocytes via OAT1
   AKG [cytosol] + Na+ [extracellular] + Torasemide [extracellular] -> AKG [extracellular] + Na+ [cytosol] + Torasemide [cytosol]
   Genes: SLC22A6
   Evidence: PMID 15039295, 16934049, 15592327, 10919840 Closed in the default model.

516. uptake of torasemide into enterocytes via diffusion
   Torasemide [extracellular] -> Torasemide [cytosol] Closed in the default model.

517. efflux of losartan by P-gp from the enterocytes into lumen, EC 3.6.3.44
   ATP [cytosol] + H2O [cytosol] + Losartan [cytosol] -> ADP [cytosol] + H+ [cytosol] + Pi [cytosol] + Losartan [extracellular]
   Genes: ABCB1
   Evidence: PMID 20103563

518. uptake of losartan via diffusion into enterocytes
   Losartan [extracellular] -> Losartan [cytosol]
   Evidence: PMID 10725273, 18824524 Closed in the default model.

519. LSTNitr
   Losartan [cytosol] -> Losartan [endoplasmic reticulum] Closed in the default model.

520. formation of losartan-N1-glucuronide in hepatocytes, EC 2.4.1.17
   UDP-glucuronate + Losartan -> UDP + Losartan-N1-glucuronide  (endoplasmic reticulum)
   Genes: UGT1A10
   Evidence: PMID 18378273 Closed in the default model.

521. oxidation of losartan to Losartan-M1 in hepatocytes, EC 1.14.13.-
   H+ + NADPH + O2 + Losartan -> H2O + NADP+ + Losartan-M1  (endoplasmic reticulum)
   Genes: CYP2C9 or CYP3A4
   Evidence: PMID 16029066, 1352222, 18378273 Closed in the default model.

522. oxidation of losartan to Losartan-M2 in hepatocytes, EC 1.14.13.-
   H+ + NADPH + O2 + Losartan -> H2O + NADP+ + Losartan-M2  (endoplasmic reticulum)
   Genes: CYP2C9 or CYP3A4
   Evidence: PMID 16029066, 1352222, 18378273 Closed in the default model.

523. oxidation of losartan to Losartan-M5 in hepatocytes, EC 1.14.13.-
   H+ + NADPH + O2 + Losartan -> H2O + NADP+ + Losartan-M5  (endoplasmic reticulum)
   Genes: CYP2C9 or CYP3A4
   Evidence: PMID 16029066, 1352222, 18378273 Closed in the default model.

524. glucuronidation of losartan to losartan-M7/Losartan-N2-glucuronide in hepatocytes, EC 2.4.1.17
   UDP-glucuronate + Losartan -> UDP + Losartan-N2-glucuronide / Losartan-M7  (endoplasmic reticulum)
   Genes: UGT2B7 or UGT2B17 or UGT1A9 or UGT1A1 or UGT1A8 or UGT1A10 or UGT1A3 or UGT1A7 or UGT1A4
   Evidence: PMID 16029066, 1352222, 18378273 Closed in the default model.

525. LSTNM7itr
   Losartan-N2-glucuronide / Losartan-M7 [endoplasmic reticulum] -> Losartan-N2-glucuronide / Losartan-M7 [cytosol] Closed in the default model.

526. reconversion of open acid form to lactone form of lovastatin
   ATP + lovastatin-hydroxyacid form -> AMP + PPi + lovastatin lactone form  (cytosol)
   Evidence: PMID 11560866, 7905377, 11950779 Closed in the default model.

527. conversion of pro-durg lovastatin to active hydroxyacid form in hepatocytes, EC 3.1.1.2
   H2O + lovastatin lactone form -> H+ + lovastatin-hydroxyacid form  (cytosol)
   Genes: PON3
   Evidence: PMID 9929499, 15772423, 1929403

528. efflux of lovastatin acid by P-gp from the enterocytes into lumen, EC 3.6.3.44
   ATP [cytosol] + H2O [cytosol] + lovastatin-hydroxyacid form [cytosol] -> ADP [cytosol] + H+ [cytosol] + Pi [cytosol] + lovastatin-hydroxyacid form [extracellular]
   Genes: ABCB1
   Evidence: PMID 20103563

529. LVSTACIDitr
   lovastatin-hydroxyacid form [cytosol] <-> lovastatin-hydroxyacid form [endoplasmic reticulum]

530. hydroxylation of lovastatin-hydroxyacid form to 6-beta-hydroxy-lovastatin-acid form, EC 1.14.13.-, 1.14.14.1
   H+ + NADPH + O2 + lovastatin-hydroxyacid form -> H2O + NADP+ + 6'-beta-hydroxy-lovastatin-acid form  (endoplasmic reticulum)
   Genes: CYP3A5 or CYP2C8 or CYP3A4
   Evidence: PMID 15998357

531. hydroxylation of lovastatin-hydroxyacid form to 6-beta-hydroxy-lovastatin-acid form, EC 1.14.13.-, 1.14.14.1
   H+ + NADPH + O2 + lovastatin-hydroxyacid form -> 2 H2O + NADP+ + 6'-exomethylene-lovastatin-acid form  (endoplasmic reticulum)
   Genes: CYP3A5 or CYP2C8 or CYP3A4
   Evidence: PMID 15998357

532. efflux of lovastatin lactone by P-gp from the enterocytes into lumen, EC 3.6.3.44
   ATP [cytosol] + H2O [cytosol] + lovastatin lactone form [cytosol] -> ADP [cytosol] + H+ [cytosol] + Pi [cytosol] + lovastatin lactone form [extracellular]
   Genes: ABCB1
   Evidence: PMID 20103563

533. uptake of lovastatin by enterocytes
   lovastatin lactone form [extracellular] <-> lovastatin lactone form [cytosol]
   Evidence: PMID 16714062

534. LVSTitr
   lovastatin lactone form [cytosol] <-> lovastatin lactone form [endoplasmic reticulum]

535. oxidation of lovastatin to 3-hydroxy-lovastatin in hepatocytes, EC 1.14.13.-, 1.14.14.1
   H+ + NADPH + O2 + lovastatin lactone form -> H2O + NADP+ + 3''-hydroxy-lovastatin lactone form  (endoplasmic reticulum)
   Genes: CYP3A5 or CYP2C8 or CYP3A4
   Evidence: PMID 1929403, 15998357, 11029845

536. 3HLVSTitr
   3''-hydroxy-lovastatin lactone form [endoplasmic reticulum] <-> 3''-hydroxy-lovastatin lactone form [cytosol]

537. oxidation of lovastatin to 6-beta-hydroxy-lovastatin in hepatocytes, EC 1.14.13.-, 1.14.14.1
   H+ + NADPH + O2 + lovastatin lactone form -> H2O + NADP+ + 6'-beta-hydroxy-lovastatin lactone form  (endoplasmic reticulum)
   Genes: CYP3A5 or CYP2C8 or CYP3A4
   Evidence: PMID 1929403, 15998357, 11029845

538. oxidation of lovastatin to 6-exomethylene-lovastatin in hepatocytes, EC 1.14.13.-, 1.14.14.1
   H+ + NADPH + O2 + lovastatin lactone form -> 2 H2O + NADP+ + 6'-exomethylene-lovastatin lactone form  (endoplasmic reticulum)
   Genes: CYP3A5 or CYP2C8 or CYP3A4
   Evidence: PMID 1929403, 15998357, 11029845

539. efflux of midazolam-glucuronide into hepatic vein
   Midazolam-glucuronide [cytosol] -> Midazolam-glucuronide [extracellular]
   Evidence: PMID 18256203, 7199324 Closed in the default model.

540. uptake of midazolam by enterocytes
   Midazolam [extracellular] <-> Midazolam [cytosol]
   Evidence: PMID 17498391

541. efflux of midazolam by P-gp from the enterocytes into lumen, EC 3.6.3.44
   ATP [cytosol] + H2O [cytosol] + Midazolam [cytosol] -> ADP [cytosol] + H+ [cytosol] + Pi [cytosol] + Midazolam [extracellular]
   Genes: ABCB1
   Evidence: PMID 12751631

542. MDZitr
   Midazolam [cytosol] <-> Midazolam [endoplasmic reticulum]

543. MDZGLChr
   UDP-glucuronate + Midazolam -> UDP + Midazolam-glucuronide  (endoplasmic reticulum) Closed in the default model.

544. MDZGLCitr
   Midazolam-glucuronide [endoplasmic reticulum] -> Midazolam-glucuronide [cytosol] Closed in the default model.

545. efflux of pitavastatin by BCRP from the enterocytes into lumen
   ATP [cytosol] + H2O [cytosol] + pitavastatin [cytosol] -> ADP [cytosol] + H+ [cytosol] + Pi [cytosol] + pitavastatin [extracellular]
   Genes: ABCG2 Closed in the default model.

546. uptake of pitavastatin by enterocytes
   HCO3- [cytosol] + pitavastatin [extracellular] -> HCO3- [extracellular] + pitavastatin [cytosol]
   Genes: SLCO1A2 or SLCO2B1 Closed in the default model.

547. efflux of pitavastatin from enterocytes into portal blood
   pitavastatin [cytosol] -> pitavastatin [extracellular]
   Evidence: PMID 17721009, 17657716, 17086094 Closed in the default model.

548. PTVSTitr
   pitavastatin [cytosol] -> pitavastatin [endoplasmic reticulum] Closed in the default model.

549. glucuronidation of pitavastatin in hepatocytes, EC 2.4.1.17
   2 UDP-glucuronate + pitavastatin -> 2 UDP + pitavastatin-glucuronide  (endoplasmic reticulum)
   Genes: UGT1A6 or UGT2B7 or UGT1A1 or UGT1A3 or UGT1A4
   Evidence: PMID 12519692, 15801541, 11950779 Closed in the default model.

550. spontaneous conversion of glucuronide to lactone form of pitavastatin in hepatocytes
   pitavastatin-glucuronide -> 2 glucuronate + pitavastatin-lactone  (endoplasmic reticulum)
   Evidence: PMID 12519692, 15801541, 11950779 Closed in the default model.

551. hydrolysis of latone to free acid form of pitavastatin in hepatocytes, EC 3.1.1.2
   2 H2O + pitavastatin-lactone -> 2 H+ + pitavastatin  (endoplasmic reticulum)
   Genes: PON3
   Evidence: PMID 12519692, 15801541, 11950779 Closed in the default model.

552. oxidation of pitavastatin to pitavastatin-M13 in hepatocytes, EC 1.14.13.-, 1.14.14.1
   H+ + NADPH + 2 O2 + pitavastatin -> H2O2 + NADP+ + pitavastatin-M13  (endoplasmic reticulum)
   Genes: CYP2C9 or CYP2C8
   Evidence: PMID 12519692, 10077432 Closed in the default model.

553. PTVSTM13itr
   pitavastatin-M13 [endoplasmic reticulum] -> pitavastatin-M13 [cytosol] Closed in the default model.

554. PTVSTM13te
   pitavastatin-M13 [cytosol] -> pitavastatin-M13 [extracellular] Closed in the default model.

555. oxidation of pitavastatin to pitavastatin-M3 in hepatocytes, EC 1.14.13.-
   O2 + pitavastatin -> 2 H2O + pitavastatin-M3  (endoplasmic reticulum)
   Genes: CYP3A4
   Evidence: PMID 12519692, 10077432 Closed in the default model.

556. PTVSTLACitr
   pitavastatin-lactone [endoplasmic reticulum] -> pitavastatin-lactone [cytosol] Closed in the default model.

557. exit of pravastatin-lactone into hepatic vein
   pitavastatin-lactone [cytosol] -> pitavastatin-lactone [extracellular]
   Evidence: PMID 12519692, 22356292 Closed in the default model.

558. efflux of simvastatin dihydroxy acid form into bile
   ATP [cytosol] + H2O [cytosol] + simvastatin dihydroxy acid form [cytosol] -> ADP [cytosol] + H+ [cytosol] + Pi [cytosol] + simvastatin dihydroxy acid form [extracellular]
   Genes: ABCB1

559. efflux of simvastatin dihydroxy acid form into hepatic vein
   simvastatin dihydroxy acid form [cytosol] <-> simvastatin dihydroxy acid form [extracellular]
   Evidence: PMID 1971563

560. beta-glucuronidation of simvastatin-acyl-glucuronide to simvastatin dihydroxy acid form, EC 3.2.1.31
   H2O + simvastatin-acyl-glucuronide -> glucuronate + H+ + simvastatin dihydroxy acid form  (endoplasmic reticulum)
   Genes: GUSB
   Evidence: PMID 11950779

561. glucuronidation of the open acid form of simvastatin, EC 2.4.1.17
   UDP-glucuronate + simvastatin dihydroxy acid form -> UDP + simvastatin-acyl-glucuronide  (endoplasmic reticulum)
   Genes: UGT1A1 or UGT1A3
   Evidence: PMID 11950779

562. spontaneous conversion of glucuronide to lactone form of simvastatin
   simvastatin-acyl-glucuronide -> glucuronate + simvastatin lactone form  (endoplasmic reticulum)
   Evidence: PMID 11950779 Closed in the default model.

563. SMVitr
   simvastatin lactone form [cytosol] <-> simvastatin lactone form [endoplasmic reticulum]

564. efflux of simvastatin by P-gp from the enterocytes into lumen, EC 3.6.3.44
   ATP [cytosol] + H2O [cytosol] + simvastatin lactone form [cytosol] -> ADP [cytosol] + H+ [cytosol] + Pi [cytosol] + simvastatin lactone form [extracellular]
   Genes: ABCB1
   Evidence: PMID 15616150

565. uptake of simvastatin by enterocytes
   simvastatin lactone form [extracellular] <-> simvastatin lactone form [cytosol]
   Evidence: PMID 16714062

566. conversion of simvastatin pro-drug to active form, EC 3.1.1.2
   H2O + simvastatin lactone form -> H+ + simvastatin dihydroxy acid form  (cytosol)
   Genes: PON3
   Evidence: PMID 1976071, 9321523, 1971563, 11950779 Closed in the default model.

567. conversion of open acid form to lactone form of simvastatin
   ATP + simvastatin dihydroxy acid form -> AMP + PPi + simvastatin lactone form  (cytosol)
   Evidence: PMID 11950779 Closed in the default model.

568. SMVACIDitr
   simvastatin dihydroxy acid form [cytosol] -> simvastatin dihydroxy acid form [endoplasmic reticulum] Closed in the default model.

569. uptake of simvastatin by hepatocytes
   HCO3- [cytosol] + simvastatin lactone form [extracellular] -> HCO3- [extracellular] + simvastatin lactone form [cytosol]
   Genes: SLCO1B1
   Evidence: PMID 21245207, 19785645, 21942630 Closed in the default model.

570. uptake of tacrolimus by enterocytes
   Tacrolimus [extracellular] <-> Tacrolimus [cytosol]
   Evidence: PMID 12676880

571. efflux of tacrolimus into intestinal lumen by P-gp
   ATP [cytosol] + H2O [cytosol] + Tacrolimus [cytosol] -> ADP [cytosol] + H+ [cytosol] + Pi [cytosol] + Tacrolimus [extracellular]
   Genes: ABCB1

572. TACRitr
   Tacrolimus [cytosol] <-> Tacrolimus [endoplasmic reticulum]

Subsystem: Drug metabolism